One subsystem of KBase model GCF_000007645.1, a genome-scale metabolic model of Staphylococcus epidermidis ATCC 12228: 8 reactions and 7 genes.
The model file names no subsystems; reactions are grouped by the subsystem or pathway that their identifiers have in BiGG, VMH, KEGG or MetaCyc, so a group may be only a fragment of its pathway.

- Glycine -> 3 H+ + Iminoglycine in the cytosol. glycine oxidase (EC 1.4.3.19), encoded by SE2058. KEGG R07463.
- ATP + Thiamin <-> AMP + TPP + H+ in the cytosol. ATP:thiamine diphosphotransferase (EC 2.7.6.2), encoded by SE0898. KEGG R00619.
- H2O + Thiamin <-> H+ + Toxopyrimidine + 4-Methyl-5--2-hydroxyethyl-thiazole in the cytosol. Thiamin hydrolase (EC 3.5.99.2), encoded by SE1693. KEGG R02133.
- ATP + Toxopyrimidine <-> ADP + H+ + 4-Amino-5-phosphomethyl-2-methylpyrimidine in the cytosol. ATP:4-amino-5-hydroxymethyl-2-methylpyrimidine 5-phosphotransferase (EC 2.7.1.49), encoded by SE1692. KEGG R03471.
- ATP + H+ + 4-Amino-5-phosphomethyl-2-methylpyrimidine <-> ADP + 4-Amino-2-methyl-5-diphosphomethylpyrimidine in the cytosol. ATP:4-amino-2-methyl-5-phosphomethylpyrimidine phosphotransferase (EC 2.7.4.7), encoded by SE1692. KEGG R04509.
- 4-Methyl-5--2-phosphoethyl-thiazole + 4-Amino-2-methyl-5-diphosphomethylpyrimidine <-> PPi + Thiamine phosphate in the cytosol. 2-methyl-4-amino-5-hydroxymethylpyrimidine-diphosphate:4-methyl-5-(2-phosphoethyl)-thiazole 2-methyl-4-aminopyridine-5-methenyltransferase (EC 2.5.1.3), encoded by SE2057 and SE1690. KEGG R03223.
- ATP + 4-Methyl-5--2-hydroxyethyl-thiazole <-> ADP + H+ + 4-Methyl-5--2-phosphoethyl-thiazole in the cytosol. ATP:4-methyl-5-(2-hydroxyethyl)-thiazole 2-phosphotransferase (EC 2.7.1.50), encoded by SE1691. KEGG R04448.
- Pyruvate + H+ + Glyceraldehyde3-phosphate -> CO2 + 1-deoxy-D-xylulose5-phosphate in the cytosol. 1-Deoxy-D-xylulose-5-phosphate pyruvate-lyase (carboxylating) (EC 2.2.1.7), no gene assigned. KEGG R05636.

Genes: SE2057, SE1690, SE1692, SE2058, SE0898, SE1693, SE1691

Subsystem: Thiamine metabolism